# Galactose metabolism - Capnocytophaga sp. oral taxon 323
KEGG pathway col00052
Organism: Capnocytophaga sp. oral taxon 323 (Prokaryotes > Bacteria > Bacteroidota > Capnocytophaga)
Derived from the reference map by orthology, which does not show that the pathway is active here.
Class: Metabolism > Carbohydrate metabolism

## Galactose degradation, Leloir pathway, galactose => alpha-D-glucose-1P (module M00632, complete in this genome)
(1) D-Galactose <=> alpha-D-Galactose (R10619, EC 5.1.3.3). Catalysed by aldose 1-epimerase: AM608_01745, AM608_11230.
(2) alpha-D-Galactose => alpha-D-Galactose 1-phosphate. ATP + alpha-D-Galactose <=> ADP + alpha-D-Galactose 1-phosphate (R01092, EC 2.7.1.6). Catalysed by galactokinase: AM608_11235.
(3) alpha-D-Galactose 1-phosphate + UDP-glucose <=> UDP-alpha-D-galactose + D-Glucose 1-phosphate. UDP-glucose + alpha-D-Galactose 1-phosphate <=> D-Glucose 1-phosphate + UDP-alpha-D-galactose (R00955, EC 2.7.7.12). Catalysed by UDPglucose--hexose-1-phosphate uridylyltransferase: AM608_11225.
(4) UDP-alpha-D-galactose <=> UDP-glucose. UDP-glucose <=> UDP-alpha-D-galactose (R00291, EC 5.1.3.2). Catalysed by UDP-glucose 4-epimerase: AM608_07860, AM608_10230.

## Further reactions
  D-Tagatose 6-phosphate <=> D-Tagatose 1,6-bisphosphate. D-Tagatose 6-phosphate + ATP <=> D-Tagatose 1,6-bisphosphate + ADP (R03236, EC 2.7.1.11). Catalysed by 6-phosphofructokinase 1: AM608_00515.
  D-Tagatose 6-phosphate <=> D-Tagatose 1,6-bisphosphate. CTP + D-Tagatose 6-phosphate <=> CDP + D-Tagatose 1,6-bisphosphate (R03237, EC 2.7.1.11). Catalysed by 6-phosphofructokinase 1: AM608_00515.
  D-Tagatose 6-phosphate <=> D-Tagatose 1,6-bisphosphate. UTP + D-Tagatose 6-phosphate <=> UDP + D-Tagatose 1,6-bisphosphate (R03238, EC 2.7.1.11). Catalysed by 6-phosphofructokinase 1: AM608_00515.
  D-Tagatose 6-phosphate <=> D-Tagatose 1,6-bisphosphate. ITP + D-Tagatose 6-phosphate <=> IDP + D-Tagatose 1,6-bisphosphate (R03239, EC 2.7.1.11). Catalysed by 6-phosphofructokinase 1: AM608_00515.
  Lactose => alpha-D-Glucose + D-Galactose. Lactose + H2O <=> alpha-D-Glucose + D-Galactose (R01678, EC 3.2.1.23). Catalysed by beta-galactosidase: AM608_01525, AM608_04510, AM608_06510, AM608_08685, AM608_08710.
  Galactan => D-Galactose. Galactan + H2O <=> D-Galactose + Galactan (R01105, EC 3.2.1.23). Catalysed by beta-galactosidase: AM608_01525, AM608_04510, AM608_06510, AM608_08685, AM608_08710; beta-galactosidase: AM608_08675.
  Sucrose => D-Glucose + D-Fructose. Sucrose + H2O <=> D-Fructose + D-Glucose (R00801, EC 3.2.1.26). Catalysed by beta-fructofuranosidase: AM608_04680.
  Raffinose => Melibiose. Raffinose + H2O <=> Melibiose + D-Fructose (R02410, EC 3.2.1.26). Catalysed by beta-fructofuranosidase: AM608_04680.
  Stachyose => D-Gal alpha 1->6D-Gal alpha 1->6D-Glucose. Stachyose + H2O <=> D-Gal alpha 1->6D-Gal alpha 1->6D-Glucose + D-Fructose (R03635, EC 3.2.1.26). Catalysed by beta-fructofuranosidase: AM608_04680.

## Modules complete in this genome
  Galactose degradation, Leloir pathway, galactose => alpha-D-glucose-1P (M00632)
  UDP-Gal biosynthesis, Gal => UDP-Gal (M00554)
